Citrate cycle (TCA cycle) in Lacticaseibacillus casei 21/1
Subsystem of Lactobacillus casei 21/1 (Tjmoutinho/Lactobacillus), a genome-scale metabolic model of Lacticaseibacillus casei 21/1. It holds 3 reactions and 2 genes.
The model file names no subsystems; reactions are grouped by the subsystem or pathway that their identifiers have in BiGG, VMH, KEGG or MetaCyc, so a group may be only a fragment of its pathway.

1. (S)-malate hydro-lyase (fumarate-forming), EC 4.2.1.2
   L-Malate ⇌ H2O + Fumarate  (cytosol)
   Genes: 1051651_._3_._peg_._2481

2. 3-Carboxy-1-hydroxypropyl-ThPP:lipoamde, EC 1.2.4.2
   Lipoamide + 3-Carboxy-1-hydroxypropyl-ThPP ⇌ TPP + S-Succinyldihydrolipoamide  (cytosol)
   Genes: 1051651_._3_._peg_._544

3. 2-Oxoglutarate:Thiamin diphosphate 2-oxidoreductase(decarboxylating, EC 1.2.4.2
   2-Oxoglutarate + TPP + H+ → CO2 + 3-Carboxy-1-hydroxypropyl-ThPP  (cytosol)
   Genes: 1051651_._3_._peg_._544

Genes: 1051651_._3_._peg_._544, 1051651_._3_._peg_._2481